AGORA2 Escherichia coli 2726800: Benzoate degradation
Organism: Escherichia coli 2726800
3 reactions and 2 genes.

1. 3-oxoadipyl-CoA thiolase, EC 2.3.1.174
   CoA + 3-Oxoadipyl-CoA => Acetyl-CoA + Succinyl-CoA  (cytosol)

2. 1,2-dihydrodihydroxybenzoate dehydrogenase, EC 1.3.1.25
   cis-1,2-dihydroxycyclohexa-3,5-diene-1-carboxylate + NAD+ => Catechol + CO2 + H+ + NADH  (cytosol)
   Genes: WP_000347652.1

3. benzoylformate carboxy-lyase
   Benzoylformate + H+ <=> Benzaldehyde + CO2  (cytosol)
   Genes: EC2726800_RS11925

Genes: WP_000347652.1, EC2726800_RS11925